# Cardiolipin Biosynthesis CL(8:0/18:0/i-18:0/19:0) (SMP0239516, PW241264)

Organism: Homo sapiens
Category: Metabolite Pathway / Metabolic

## Reactions among these elements
1. Dihydroxyacetone phosphate + NADH => Glycerol 3-phosphate + NAD; catalyst: Glycerol-3-phosphate dehydrogenase [NAD(+)], cytoplasmic (GPD1)
2. Octanoyl-CoA + Glycerol 3-phosphate => Coenzyme A + LysoPA(8:0/0:0); catalyst: Glycerol-3-phosphate acyltransferase (GPAM)
3. LysoPA(8:0/0:0) + Stearoyl-CoA => Coenzyme A + PA(8:0/18:0); catalyst: 1-Acyl-sn-glycerol-3-phosphate acyltransferase epsilon

## Proteins
Glycerol-3-phosphate dehydrogenase [NAD(+)], cytoplasmic (GPD1, P21695); 1-Acyl-sn-glycerol-3-phosphate acyltransferase epsilon (AGPAT5, Q9NUQ2); Phosphatidate cytidylyltransferase 2 (CDS2, O95674); CDP-diacylglycerol--glycerol-3-phosphate 3-phosphatidyltransferase, mitochondrial (PGS1, Q32NB8); Phosphatidylglycerophosphatase and protein-tyrosine phosphatase 1 (PTPMT1, Q8WUK0); Cardiolipin synthase (CRLS1, Q9UJA2); Glycerol-3-phosphate acyltransferase

## Genes in the diagram
GPAM

## Metabolites
Coenzyme A; Cytidine monophosphate; Cytidine triphosphate; Dihydroxyacetone phosphate; Glycerol 3-phosphate; Hydrogen Ion; LysoPA(8:0/0:0); NAD; NADH; Octanoyl-CoA; PA(8:0/18:0); PG(16:0/16:0); Phosphate; Pyrophosphate; Stearoyl-CoA; Water

## Summary
Cardiolipin (CL) is an important component of the inner mitochondrial membrane where it constitutes about 20% of the total lipid composition. It is essential for the optimal function of numerous enzymes that are involved in mitochondrial energy metabolism (Wikipedia). Cardiolipin biosynthesis occurs mainly in the mitochondria, but there also exists an alternative synthesis route for CDP-diacylglycerol that takes place in the endoplasmic reticulum. This second route may supplement this pathway. All membrane-localized enzymes are coloured dark green in the image. First, dihydroxyacetone phosphate (or glycerone phosphate) from glycolysis is used by the cytosolic enzyme glycerol-3-phosphate dehydrogenase [NAD(+)] to synthesize sn-glycerol 3-phosphate. Second, the mitochondrial outer membrane enzyme glycerol-3-phosphate acyltransferase esterifies an acyl-group to the sn-1 position of sn-glycerol 3-phosphate to form 1-acyl-sn-glycerol 3-phosphate (lysophosphatidic acid or LPA). Third, the enzyme 1-acyl-sn-glycerol-3-phosphate acyltransferase converts LPA into phosphatidic acid (PA or 1,2-diacyl-sn-glycerol 3-phosphate) by esterifying an acyl-group to the sn-2 position of the glycerol backbone. PA is then transferred to the inner mitochondrial membrane to continue cardiolipin synthesis. Fourth, magnesium-dependent phosphatidate cytidylyltransferase catalyzes the conversion of PA into CDP-diacylglycerol. Fifth, CDP-diacylglycerol--glycerol-3-phosphate 3-phosphatidyltransferase synthesizes phosphatidylglycerophosphate (PGP). Sixth, phosphatidylglycerophosphatase and protein-tyrosine phosphatase dephosphorylates PGP to form phosphatidylglycerol (PG). Last, cardiolipin synthase catalyzes the synthesis of cardiolipin by transferring a phosphatidyl group from a second CDP-diacylglycerol to PG. It requires a divalent metal cation cofactor.

## References
PMID 16678169, PMID 21173190, PMID 22409430, PMID 18238778, PMID 24549054, PMID 7772607, PMID 14702039, PMID 17974005